One subsystem of Lactobacillus paracasei strain RI-194 (Tjmoutinho/Lactobacillus), a genome-scale metabolic model of Lacticaseibacillus paracasei: 3 reactions and 2 genes.
The model file names no subsystems; reactions are grouped by the subsystem or pathway that their identifiers have in BiGG, VMH, KEGG or MetaCyc, so a group may be only a fragment of its pathway.

reaction | equation | compartment | EC | gene rule | PMID
rxn03366 | H2O + NADP + 5-(2'-Formylethyl)-4,6-dihydroxypicolinate <=> NADPH + 2 H+ + 5-(2'-Carboxyethyl)-4,6-dihydroxypicolinate | cytosol | 1.2.1.- | 1597__SBML_DOTkSBML_DOT__peg_._1720 | -
rxn03365 | H2O + NAD + 5-(2'-Formylethyl)-4,6-dihydroxypicolinate <=> NADH + 2 H+ + 5-(2'-Carboxyethyl)-4,6-dihydroxypicolinate | cytosol | 1.2.1.- | 1597__SBML_DOTkSBML_DOT__peg_._1720 | -
2-oxoadipate dehydrogenase complex | NAD + CoA + H+ + 2-Oxoadipate <=> NADH + CO2 + Glutaryl-CoA | cytosol | 1.2.4.2, 1.8.1.4, 2.3.1.61 | 1597__SBML_DOTkSBML_DOT__peg_._911 | -

Genes: 1597__SBML_DOTkSBML_DOT__peg_._1720, 1597__SBML_DOTkSBML_DOT__peg_._911

Subsystem: Tryptophan metabolism